Pathway: Aminobenzoate degradation - Stutzerimonas stutzeri RCH2
KEGG pathway psh00627
Organism: Stutzerimonas stutzeri RCH2 (Prokaryotes > Bacteria > other Gammaproteobacteria > Stutzerimonas)
Projected from a reference pathway through KEGG orthologs, so not all of it need apply to this organism.
Class: Metabolism > Xenobiotics biodegradation and metabolism

Reactions
  Phenol => 4-Hydroxybenzoate. 4-Hydroxybenzoate <=> Phenol + CO2 (R01238, EC 4.1.1.61). Catalysed by flavin prenyltransferase: Psest_0674.
  Crotonoyl-CoA => (S)-3-Hydroxybutanoyl-CoA. (S)-3-Hydroxybutanoyl-CoA <=> Crotonoyl-CoA + H2O (R03026, EC 4.2.1.17). Catalysed by enoyl-CoA hydratase: Psest_2437.
